Path2Models BMID000000141919: Polyketide sugar unit biosynthesis
Organism: Ralstonia pickettii (strain 12J)
4 reactions and 11 genes.
The model assigns no subsystems; reactions are grouped by the KEGG pathway of their KEGG reaction, so a group may be only a fragment of its pathway. Arrows are two-way because the pipeline did not curate directions.

1. dTDP-6-deoxy-L-talose:NADP+ 4-oxidoreductase, EC 1.1.1.133, 1.1.1.134
   H(+) + dTDP-4-dehydro-6-deoxy-L-mannose(2-) + NADPH <-> NADP(+) + dTDP-6-deoxy-beta-L-mannose  (intracellular)
   Genes: Rpic_0637 or MetaCyc_GH94_638_MONOMER

2. dTDP-4-dehydro-6-deoxy-D-glucose 3,5-epimerase, EC 5.1.3.13
   dTDP-4-dehydro-6-deoxy-L-mannose(2-) <-> dTDP-4-dehydro-6-deoxy-alpha-D-glucose  (intracellular)
   Genes: Rpic_0638 or Rpic_4736 or MetaCyc_GH94_639_MONOMER or MetaCyc_GH94_4799_MONOMER

3. dTDPglucose 4,6-hydro-lyase, EC 4.2.1.46
   H2O + dTDP-4-dehydro-6-deoxy-alpha-D-glucose <-> dTDP-alpha-D-glucose  (intracellular)
   Genes: Rpic_0640 or Rpic_4888 or MetaCyc_GH94_641_MONOMER

4. dTTP:alpha-D-glucose-1-phosphate thymidylyltransferase, EC 2.7.7.24, 2.7.7.33
   H(+) + diphosphate(3-) + dTDP-alpha-D-glucose <-> H(+) + dTTP(3-) + alpha-D-glucose 1-phosphate(2-)  (intracellular)
   Genes: Rpic_0639 or MetaCyc_GH94_640_MONOMER

Genes: Rpic_0637, MetaCyc_GH94_638_MONOMER, Rpic_0638, Rpic_4736, MetaCyc_GH94_639_MONOMER, MetaCyc_GH94_4799_MONOMER, Rpic_0640, Rpic_4888, MetaCyc_GH94_641_MONOMER, Rpic_0639, MetaCyc_GH94_640_MONOMER